Alanine, aspartate and glutamate metabolism in Streptomyces griseus subsp. griseus (strain JCM 4626 / NBRC 13350)
Subsystem of Path2Models BMID000000140768, a genome-scale metabolic model of Streptomyces griseus subsp. griseus (strain JCM 4626 / NBRC 13350). It holds 31 reactions and 38 genes.
The model assigns no subsystems; reactions are grouped by the KEGG pathway of their KEGG reaction, so a group may be only a fragment of its pathway. Arrows are two-way because the pipeline did not curate directions.

reaction | equation | compartment | EC | gene rule | PMID
5-phosphoribosylamine:diphosphate phospho-alpha-D-ribosyltransferase (glutamate-amidating) | H2O + L-glutamine zwitterion + 5-phosphoribosyl diphosphate <-> diphosphate(3-) + 5-phosphonato-D-ribosylaminium(1-) + L-glutamate | intracellular | 2.4.2.14 | SGR_3877 | -
hydrogen-carbonate:L-glutamine amido-ligase (ADP-forming, carbamate-phosphorylating) | H2O + 2 ATP + L-glutamine zwitterion + bicarbonate <-> 2 H(+) + carbamoyl phosphate(2-) + 2 ADP + L-glutamate + phosphate | intracellular | 6.3.5.5 | SGR_6050 or SGR_6051 | -
carbamoyl-phosphate:L-aspartate carbamoyltransferase | H(+) + N-carbamoyl-L-aspartate(2-) + phosphate <-> carbamoyl phosphate(2-) + L-aspartate(1-) | intracellular | 2.1.3.2 | SGR_6047 | -
IMP:L-aspartate ligase (GDP-forming) | H(+) + IMP(2-) + L-aspartate(1-) + GTP <-> 2 H(+) + GDP(2-) + N(6)-(1,2-dicarboxylatoethyl)-AMP(4-) + phosphate | intracellular | 6.3.4.4 | SGR_3404 | -
N6-(1,2-dicarboxyethyl)AMP AMP-lyase (fumarate-forming) | AMP + fumarate(2-) <-> N(6)-(1,2-dicarboxylatoethyl)-AMP(4-) | intracellular | 4.3.2.2 | SGR_6272 | -
L-aspartate:L-glutamine amido-ligase (AMP-forming) | H2O + ATP + L-glutamine zwitterion + L-aspartate(1-) <-> H(+) + diphosphate(3-) + AMP + L-asparagine zwitterion + L-glutamate | intracellular | 6.3.5.4 | SGR_6784 or SGR_5483 or SGR_5484 | -
L-aspartate:ammonia ligase (AMP-forming) | H(+) + diphosphate(3-) + AMP + L-asparagine zwitterion <-> NH4(+) + ATP + L-aspartate(1-) | intracellular | 6.3.1.1, 6.3.5.4 | SGR_6784 | -
L-aspartate 4-carboxy-lyase (L-alanine-forming) | H(+) + L-aspartate(1-) <-> CO(2) + L-alanine zwitterion | intracellular | 4.1.1.12 | SGR_4732 | -
L-Alanine:2-oxoglutarate aminotransferase | pyruvate + L-glutamate <-> 2-oxoglutarate + L-alanine zwitterion | intracellular | 2.6.1.2 | SGR_2554 or SGR_5548 or SGR_5724 or SGR_3484 | -
L-Aspartate:2-oxoglutarate aminotransferase | oxaloacetate + L-glutamate <-> 2-oxoglutarate + L-aspartate(1-) | intracellular | 2.6.1.1 | SGR_3484 or SGR_2554 or SGR_5548 | -
L-Glutamate:NADP+ oxidoreductase (transaminating) | H(+) + 2-oxoglutarate + L-glutamine zwitterion + NADPH <-> NADP(+) + 2 L-glutamate | intracellular | 1.4.1.13 | SGR_5483 or SGR_5484 or SGR_2604 or SGR_3482 or SGR_3484 or SGR_4536 or SGR_6784 | -
L-glutamate:NAD+ oxidoreductase (transaminating) | H(+) + NADH(2-) + 2-oxoglutarate + L-glutamine zwitterion <-> NAD(+) + 2 L-glutamate | intracellular | 1.4.1.14 | SGR_5483 or SGR_5484 or SGR_2604 or SGR_3482 or SGR_3484 or SGR_4536 or SGR_6784 | -
L-glutamate:NAD+ oxidoreductase (deaminating) | H2O + NAD(+) + L-glutamate <-> H(+) + NADH(2-) + NH4(+) + 2-oxoglutarate | intracellular | 1.4.1.2, 1.4.1.3, 1.4.1.4 | SGR_4536 or SGR_3482 or SGR_2604 or SGR_3484 or SGR_5483 or SGR_5484 | -
L-Glutamate:NADP+ oxidoreductase (deaminating) | H2O + NADP(+) + L-glutamate <-> H(+) + NH4(+) + 2-oxoglutarate + NADPH | intracellular | 1.4.1.13, 1.4.1.2, 1.4.1.3, 1.4.1.4 | SGR_3482 or SGR_2604 or SGR_3484 or SGR_4536 or SGR_5483 or SGR_5484 | -
4-aminobutanoate:2-oxoglutarate aminotransferase | 4-oxobutanoate + L-glutamate <-> 4-aminobutanoate + 2-oxoglutarate | intracellular | 2.6.1.19 | SGR_1232 or SGR_1829 | -
L-glutamate 1-carboxy-lyase (4-aminobutanoate-forming) | H(+) + L-glutamate <-> CO(2) + 4-aminobutanoate | intracellular | 4.1.1.15, 4.1.1.19 | SGR_4077 | -
4-aminobutyrate transaminase (pyruvate dependent) | 4-oxobutanoate + L-alanine zwitterion <-> 4-aminobutanoate + pyruvate | intracellular | 2.6.1.-, 2.6.1.96 | SGR_1232 or SGR_1829 | -
L-Alanine:NAD+ oxidoreductase (deaminating) | H2O + L-alanine zwitterion + NAD(+) <-> H(+) + NADH(2-) + NH4(+) + pyruvate | intracellular | 1.4.1.1 | SGR_5724 or SGR_2554 or SGR_5548 | -
Succinate-semialdehyde:NAD+ oxidoreductase | 2 H(+) + NADH(2-) + succinate(2-) <-> 4-oxobutanoate + H2O + NAD(+) | intracellular | 1.2.1.16, 1.2.1.24 | SGR_2749 or SGR_6762 | -
(S)-1-pyrroline-5-carboxylate:NAD+ oxidoreductase | 2 H2O + (S)-1-pyrroline-5-carboxylate + NAD(+) <-> H(+) + NADH(2-) + L-glutamate | intracellular | 1.5.1.-, 1.5.1.12 | SGR_1988 | -
L-Glutamate:ammonia ligase (ADP-forming) | H(+) + L-glutamine zwitterion + ADP + phosphate <-> NH4(+) + ATP + L-glutamate | intracellular | 6.3.1.2 | SGR_5264 or SGR_5302 or SGR_5315 or SGR_6473 or SGR_5040 or SGR_6768 or SGR_683 | -
L-Glutamine amidohydrolase | H2O + L-glutamine zwitterion <-> NH4(+) + L-glutamate | intracellular | 1.4.1.13, 1.4.7.1, 3.5.1.2, 3.5.1.38, 4.3.3.6, 6.3.5.4, 6.3.5.5 | SGR_5040 or SGR_6768 or SGR_683 or SGR_5264 or SGR_5302 or SGR_5315 or SGR_6473 | -
(S)-1-pyrroline-5-carboxylate:NADP+ oxidoreductase | 2 H2O + (S)-1-pyrroline-5-carboxylate + NADP(+) <-> H(+) + NADPH + L-glutamate | intracellular | 1.5.1.12 | SGR_1988 | -
L-glutamine:D-fructose-6-phosphate isomerase (deaminating) | L-glutamine zwitterion + beta-D-fructofuranose 6-phosphate(2-) <-> 2-ammonio-2-deoxy-D-glucopyranose 6-phosphate(1-) + L-glutamate | intracellular | 2.6.1.16 | SGR_2276 or SGR_2790 or SGR_4744 or SGR_2277 | -
L-Aspartic acid:oxygen oxidoreductase (deaminating) | H2O + dioxygen + L-aspartate(1-) <-> NH4(+) + hydrogen peroxide + oxaloacetate | intracellular | 1.4.3.15, 1.4.3.16, 1.4.3.2 | SGR_4109 | -
L-Asparagine amidohydrolase | NH4(+) + L-aspartate(1-) <-> L-asparagine zwitterion + H2O | intracellular | 3.5.1.1, 3.5.1.38, 3.5.5.4 | SGR_6784 | -
L-alanine:oxaloacetate aminotransferase | pyruvate + L-aspartate(1-) <-> L-alanine zwitterion + oxaloacetate | intracellular | 2.6.1.12 | SGR_2554 or SGR_5548 or SGR_5724 | -
L-Alanine:glyoxylate aminotransferase | pyruvate + glycine <-> L-alanine zwitterion + glyoxylate | intracellular | 2.6.1.44 | SGR_2554 or SGR_5548 or SGR_5724 | -
Succinate-semialdehyde:NADP+ oxidoreductase | 2 H(+) + succinate(2-) + NADPH <-> 4-oxobutanoate + H2O + NADP(+) | intracellular | 1.2.1.16, 1.2.1.79 | SGR_2749 or SGR_6762 | -
L-Citrulline:L-aspartate ligase (AMP-forming) | H(+) + diphosphate(3-) + AMP + (N(omega)-L-arginino)succinate(1-) <-> L-citrulline zwitterion + ATP + L-aspartate(1-) | intracellular | 6.3.4.5 | SGR_3668 or SGR_5966 | -
2-(Nomega-L-arginino)succinate arginine-lyase (fumarate-forming) | L-argininium(1+) + fumarate(2-) <-> (N(omega)-L-arginino)succinate(1-) | intracellular | 4.3.2.1 | SGR_5967 | -

Genes: SGR_3877, SGR_6272, SGR_3404, SGR_6050, SGR_6051, SGR_6047, SGR_6784, SGR_5483, SGR_5484, SGR_4732, SGR_4109, SGR_3484, SGR_2554, SGR_5548, SGR_3668, SGR_5966, SGR_5967, SGR_5724, SGR_2749, SGR_6762, SGR_2604, SGR_3482, SGR_4536, SGR_1232, SGR_1829, SGR_4077, SGR_5264, SGR_5302, SGR_5315, SGR_6473, SGR_5040, SGR_6768, SGR_683, SGR_1988, SGR_2276, SGR_2790, SGR_4744, SGR_2277